One subsystem of AGORA2 Enterococcus faecium EnGen0375, a genome-scale metabolic model of Enterococcus faecium EnGen0375, version 2.01: 4 reactions and 11 genes.

- H2O + selenomethionine <-> 2-Oxobutanoate + Methaneselenol + Ammonium in the cytosol. Cystathionine Gamma-Lyase (EC 4.4.1.1), encoded by 1138937.4.2466.peg.
- H2O + Se-Adenosylselenohomocysteine -> Adenosine + Selenohomocysteine in the cytosol. Se-Adenosylselenohomocysteine Hydrolase (EC 3.3.1.1), encoded by E6A31_RS02235 or I575_RS15895 or WP_002286292.1 or E6A31_RS06975 or WP_002291217.1 or I575_RS10455.
- Selenohomocysteine + L-serine -> H2O + Selenocystathionine in the cytosol. Selanocystathionine Beta-Synthase (EC 4.2.1.22), encoded by I575_RS15700.
- Selenophosphate + L-Seryl-tRNA(Sec) -> H+ + phosphate + L-Selenocysteinyl-tRNA(Sec) in the cytosol. selenocysteine synthase (EC 2.9.1.1), encoded by I575_RS12725 or WP_002296442.1 or I575_RS05005.

Subsystem: Selenoamino acid metabolism